AGORA2 Prevotella amnii DNF00058: Fructose and mannose metabolism
Organism: Prevotella amnii DNF00058
8 reactions and 8 genes.
Reactions are grouped by the subsystem they have in other AGORA2 strains.

1. D-Fructose 1-Phosphate D-Glyceraldehyde-3-Phosphate-Lyase (FBA2), EC 4.1.2.13
   D-Fructose 1-phosphate ⇌ Dihydroxyacetone phosphate + D-Glyceraldehyde  (cytoplasm)
   Genes: HMPREF9302_RS01600

2. Hexokinase (D-Fructose:ATP) (HEX7), EC 2.7.1.1, 2.7.1.4
   ATP + D-Fructose → ADP + D-Fructose 6-phosphate + H+  (cytoplasm)
   Genes: HMPREF9302_RS05210

3. Mannose-6-Phosphate Isomerase (MAN6PI), EC 5.3.1.8
   D-Mannose 6-phosphate ⇌ D-Fructose 6-phosphate  (cytoplasm)
   Genes: HMPREF9302_RS01350

4. Mannose-1-Phosphate Guanylyltransferase (GDP) (MAN1PT2), EC 2.7.7.22
   GDP + H+ + D-Mannose 1-phosphate → GDP-alpha-D-mannose(2-) + phosphate  (cytoplasm)
   Genes: HMPREF9302_RS07030

5. GDP-D-Mannose Dehydratase (GMAND), EC 4.2.1.47
   GDP-alpha-D-mannose(2-) → GDP-4-dehydro-6-deoxy-alpha-D-mannose(2-) + H2O  (cytoplasm)
   Genes: HMPREF9302_RS01210

6. GDP-L-Fucose Synthase (GFUCS), EC 1.1.1.271
   GDP-4-dehydro-6-deoxy-alpha-D-mannose(2-) + H+ + NADPH → GDP-L-fucose(2-) + NADP+  (cytoplasm)
   Genes: HMPREF9302_RS01205

7. Alpha-galactosidase (EC 3.2.1.22) (MANA4)
   H2O + mannotriose (beta-1,4) ⇌ D-Galactose + Melibiose  (cytoplasm)
   Genes: HMPREF9302_RS07005

8. Phosphomannomutase (PMANM), EC 5.4.2.8
   D-Mannose 1-phosphate ⇌ D-Mannose 6-phosphate  (cytoplasm)
   Genes: HMPREF9302_RS09110

Genes: HMPREF9302_RS01600, HMPREF9302_RS01205, HMPREF9302_RS01210, HMPREF9302_RS05210, HMPREF9302_RS07030, HMPREF9302_RS01350, HMPREF9302_RS07005, HMPREF9302_RS09110